Metabolic pathways - Tsuneonella flava (part 1 of 7)
KEGG pathway tfv01100
Organism: Tsuneonella flava (Prokaryotes > Bacteria > Alphaproteobacteria > Tsuneonella)
Genes are placed on KEGG's reference pathway by orthology. The organism may not use every step.
Class: Pathway map

[Fatty acid biosynthesis, elongation (module M00083, complete in this genome)]
(1) Acetyl-[acyl-carrier protein] + Malonyl-[acyl-carrier protein] <=> Acetoacetyl-[acp]. Acetyl-[acyl-carrier protein] + Malonyl-[acyl-carrier protein] <=> Acetoacetyl-[acp] + CO2 + Acyl-carrier protein (R04355, EC 2.3.1.179). Catalysed by 3-oxoacyl-[acyl-carrier-protein] synthase II: fabF (IDJ81_07870).
(2) Acetoacetyl-[acp] <=> (3R)-3-Hydroxybutanoyl-[acyl-carrier protein]. (3R)-3-Hydroxybutanoyl-[acyl-carrier protein] + NADP+ <=> Acetoacetyl-[acp] + NADPH + H+ (R04533, EC 1.1.1.100). Catalysed by 3-oxoacyl-[acyl-carrier protein] reductase: IDJ81_07200, fabG (IDJ81_10360), IDJ81_12375.
(3) (3R)-3-Hydroxybutanoyl-[acyl-carrier protein] <=> But-2-enoyl-[acyl-carrier protein]. (3R)-3-Hydroxybutanoyl-[acyl-carrier protein] <=> But-2-enoyl-[acyl-carrier protein] + H2O (R04428, EC 4.2.1.59). Catalysed by 3-hydroxyacyl-[acyl-carrier-protein] dehydratase: fabZ (IDJ81_08620).
(4) But-2-enoyl-[acyl-carrier protein] <=> Butyryl-[acp]. Butyryl-[acp] + NAD+ <=> But-2-enoyl-[acyl-carrier protein] + NADH + H+ (R04429, EC 1.3.1.9). Catalysed by enoyl-[acyl-carrier protein] reductase I: fabI (IDJ81_02305); enoyl-[acyl-carrier protein] reductase II: IDJ81_06595. Alternatively: Butyryl-[acp] + NADP+ <=> But-2-enoyl-[acyl-carrier protein] + NADPH + H+ (R04430, EC 1.3.1.10). Catalysed by enoyl-[acyl-carrier protein] reductase I: fabI.
(5) Butyryl-[acp] + Malonyl-[acyl-carrier protein] <=> 3-Oxohexanoyl-[acp]. Butyryl-[acp] + Malonyl-[acyl-carrier protein] <=> 3-Oxohexanoyl-[acp] + CO2 + Acyl-carrier protein (R04952, EC 2.3.1.179). Catalysed by 3-oxoacyl-[acyl-carrier-protein] synthase II: fabF.
(6) 3-Oxohexanoyl-[acp] <=> (3R)-3-Hydroxyhexanoyl-[acyl-carrier protein]. (3R)-3-Hydroxyhexanoyl-[acyl-carrier protein] + NADP+ <=> 3-Oxohexanoyl-[acp] + NADPH + H+ (R04953, EC 1.1.1.100). Catalysed by 3-oxoacyl-[acyl-carrier protein] reductase: IDJ81_07200, fabG, IDJ81_12375.
(7) (3R)-3-Hydroxyhexanoyl-[acyl-carrier protein] <=> trans-Hex-2-enoyl-[acp]. (3R)-3-Hydroxyhexanoyl-[acyl-carrier protein] <=> trans-Hex-2-enoyl-[acp] + H2O (R04954, EC 4.2.1.59). Catalysed by 3-hydroxyacyl-[acyl-carrier-protein] dehydratase: fabZ.
(8) trans-Hex-2-enoyl-[acp] <=> Hexanoyl-[acp]. Hexanoyl-[acp] + NAD+ <=> trans-Hex-2-enoyl-[acp] + NADH + H+ (R04955, EC 1.3.1.9). Catalysed by enoyl-[acyl-carrier protein] reductase I: fabI; enoyl-[acyl-carrier protein] reductase II: IDJ81_06595. Alternatively: Hexanoyl-[acp] + NADP+ <=> trans-Hex-2-enoyl-[acp] + NADPH + H+ (R04956, EC 1.3.1.10). Catalysed by enoyl-[acyl-carrier protein] reductase I: fabI.
(9) Hexanoyl-[acp] + Malonyl-[acyl-carrier protein] <=> 3-Oxooctanoyl-[acp]. Hexanoyl-[acp] + Malonyl-[acyl-carrier protein] <=> 3-Oxooctanoyl-[acp] + CO2 + Acyl-carrier protein (R04957, EC 2.3.1.179). Catalysed by 3-oxoacyl-[acyl-carrier-protein] synthase II: fabF.
(10) 3-Oxooctanoyl-[acp] <=> (3R)-3-Hydroxyoctanoyl-[acyl-carrier protein]. (3R)-3-Hydroxyoctanoyl-[acyl-carrier protein] + NADP+ <=> 3-Oxooctanoyl-[acp] + NADPH + H+ (R04536, EC 1.1.1.100). Catalysed by 3-oxoacyl-[acyl-carrier protein] reductase: IDJ81_07200, fabG, IDJ81_12375.
(11) (3R)-3-Hydroxyoctanoyl-[acyl-carrier protein] <=> trans-Oct-2-enoyl-[acp]. (3R)-3-Hydroxyoctanoyl-[acyl-carrier protein] <=> trans-Oct-2-enoyl-[acp] + H2O (R04537, EC 4.2.1.59). Catalysed by 3-hydroxyacyl-[acyl-carrier-protein] dehydratase: fabZ.
(12) trans-Oct-2-enoyl-[acp] <=> Octanoyl-[acp]. Octanoyl-[acp] + NAD+ <=> trans-Oct-2-enoyl-[acp] + NADH + H+ (R04958, EC 1.3.1.9). Catalysed by enoyl-[acyl-carrier protein] reductase I: fabI; enoyl-[acyl-carrier protein] reductase II: IDJ81_06595. Alternatively: Octanoyl-[acp] + NADP+ <=> trans-Oct-2-enoyl-[acp] + NADPH + H+ (R04959, EC 1.3.1.10). Catalysed by enoyl-[acyl-carrier protein] reductase I: fabI.
(13) Octanoyl-[acp] + Malonyl-[acyl-carrier protein] <=> 3-Oxodecanoyl-[acp]. Octanoyl-[acp] + Malonyl-[acyl-carrier protein] <=> 3-Oxodecanoyl-[acp] + CO2 + Acyl-carrier protein (R04960, EC 2.3.1.179). Catalysed by 3-oxoacyl-[acyl-carrier-protein] synthase II: fabF.
(14) 3-Oxodecanoyl-[acp] <=> (3R)-3-Hydroxydecanoyl-[acyl-carrier protein]. (3R)-3-Hydroxydecanoyl-[acyl-carrier protein] + NADP+ <=> 3-Oxodecanoyl-[acp] + NADPH (R04534, EC 1.1.1.100). Catalysed by 3-oxoacyl-[acyl-carrier protein] reductase: IDJ81_07200, fabG, IDJ81_12375.
(15) (3R)-3-Hydroxydecanoyl-[acyl-carrier protein] <=> trans-Dec-2-enoyl-[acp]. (3R)-3-Hydroxydecanoyl-[acyl-carrier protein] <=> trans-Dec-2-enoyl-[acp] + H2O (R04535, EC 4.2.1.59). Catalysed by 3-hydroxyacyl-[acyl-carrier-protein] dehydratase: fabZ.
(16) trans-Dec-2-enoyl-[acp] <=> Decanoyl-[acp]. Decanoyl-[acp] + NAD+ <=> trans-Dec-2-enoyl-[acp] + NADH + H+ (R04961, EC 1.3.1.9). Catalysed by enoyl-[acyl-carrier protein] reductase I: fabI; enoyl-[acyl-carrier protein] reductase II: IDJ81_06595. Alternatively: Decanoyl-[acp] + NADP+ <=> trans-Dec-2-enoyl-[acp] + NADPH + H+ (R04962, EC 1.3.1.10). Catalysed by enoyl-[acyl-carrier protein] reductase I: fabI.
(17) Decanoyl-[acp] + Malonyl-[acyl-carrier protein] <=> 3-Oxododecanoyl-[acp]. Decanoyl-[acp] + Malonyl-[acyl-carrier protein] <=> 3-Oxododecanoyl-[acp] + CO2 + Acyl-carrier protein (R04963, EC 2.3.1.179). Catalysed by 3-oxoacyl-[acyl-carrier-protein] synthase II: fabF.
(18) 3-Oxododecanoyl-[acp] <=> (3R)-3-Hydroxydodecanoyl-[acyl-carrier protein]. (3R)-3-Hydroxydodecanoyl-[acyl-carrier protein] + NADP+ <=> 3-Oxododecanoyl-[acp] + NADPH + H+ (R04964, EC 1.1.1.100). Catalysed by 3-oxoacyl-[acyl-carrier protein] reductase: IDJ81_07200, fabG, IDJ81_12375.
(19) (3R)-3-Hydroxydodecanoyl-[acyl-carrier protein] <=> trans-Dodec-2-enoyl-[acp]. (3R)-3-Hydroxydodecanoyl-[acyl-carrier protein] <=> trans-Dodec-2-enoyl-[acp] + H2O (R04965, EC 4.2.1.59). Catalysed by 3-hydroxyacyl-[acyl-carrier-protein] dehydratase: fabZ.
(20) trans-Dodec-2-enoyl-[acp] <=> Dodecanoyl-[acyl-carrier protein]. Dodecanoyl-[acyl-carrier protein] + NAD+ <=> trans-Dodec-2-enoyl-[acp] + NADH + H+ (R04724, EC 1.3.1.9). Catalysed by enoyl-[acyl-carrier protein] reductase I: fabI; enoyl-[acyl-carrier protein] reductase II: IDJ81_06595. Alternatively: Dodecanoyl-[acyl-carrier protein] + NADP+ <=> trans-Dodec-2-enoyl-[acp] + NADPH + H+ (R04725, EC 1.3.1.10). Catalysed by enoyl-[acyl-carrier protein] reductase I: fabI.
(21) Dodecanoyl-[acyl-carrier protein] + Malonyl-[acyl-carrier protein] <=> 3-Oxotetradecanoyl-[acp]. Dodecanoyl-[acyl-carrier protein] + Malonyl-[acyl-carrier protein] <=> 3-Oxotetradecanoyl-[acp] + CO2 + Acyl-carrier protein (R04726, EC 2.3.1.179). Catalysed by 3-oxoacyl-[acyl-carrier-protein] synthase II: fabF.
(22) 3-Oxotetradecanoyl-[acp] <=> (3R)-3-Hydroxytetradecanoyl-[acyl-carrier protein]. (3R)-3-Hydroxytetradecanoyl-[acyl-carrier protein] + NADP+ <=> 3-Oxotetradecanoyl-[acp] + NADPH + H+ (R04566, EC 1.1.1.100). Catalysed by 3-oxoacyl-[acyl-carrier protein] reductase: IDJ81_07200, fabG, IDJ81_12375.
(23) (3R)-3-Hydroxytetradecanoyl-[acyl-carrier protein] <=> trans-Tetradec-2-enoyl-[acp]. (3R)-3-Hydroxytetradecanoyl-[acyl-carrier protein] <=> trans-Tetradec-2-enoyl-[acp] + H2O (R04568, EC 4.2.1.59). Catalysed by 3-hydroxyacyl-[acyl-carrier-protein] dehydratase: fabZ.
(24) trans-Tetradec-2-enoyl-[acp] <=> Tetradecanoyl-[acp]. Tetradecanoyl-[acp] + NAD+ <=> trans-Tetradec-2-enoyl-[acp] + NADH + H+ (R04966, EC 1.3.1.9). Catalysed by enoyl-[acyl-carrier protein] reductase I: fabI; enoyl-[acyl-carrier protein] reductase II: IDJ81_06595. Alternatively: Tetradecanoyl-[acp] + NADP+ <=> trans-Tetradec-2-enoyl-[acp] + NADPH + H+ (R04967, EC 1.3.1.10). Catalysed by enoyl-[acyl-carrier protein] reductase I: fabI.
(25) Tetradecanoyl-[acp] + Malonyl-[acyl-carrier protein] <=> 3-Oxohexadecanoyl-[acp]. Tetradecanoyl-[acp] + Malonyl-[acyl-carrier protein] <=> 3-Oxohexadecanoyl-[acp] + CO2 + Acyl-carrier protein (R04968, EC 2.3.1.179). Catalysed by 3-oxoacyl-[acyl-carrier-protein] synthase II: fabF.
(26) 3-Oxohexadecanoyl-[acp] <=> (3R)-3-Hydroxypalmitoyl-[acyl-carrier protein]. (3R)-3-Hydroxypalmitoyl-[acyl-carrier protein] + NADP+ <=> 3-Oxohexadecanoyl-[acp] + NADPH + H+ (R04543, EC 1.1.1.100). Catalysed by 3-oxoacyl-[acyl-carrier protein] reductase: IDJ81_07200, fabG, IDJ81_12375.
(27) (3R)-3-Hydroxypalmitoyl-[acyl-carrier protein] <=> trans-Hexadec-2-enoyl-[acp]. (3R)-3-Hydroxypalmitoyl-[acyl-carrier protein] <=> trans-Hexadec-2-enoyl-[acp] + H2O (R04544, EC 4.2.1.59). Catalysed by 3-hydroxyacyl-[acyl-carrier-protein] dehydratase: fabZ.
(28) trans-Hexadec-2-enoyl-[acp] <=> Hexadecanoyl-[acp]. Hexadecanoyl-[acp] + NAD+ <=> trans-Hexadec-2-enoyl-[acp] + NADH + H+ (R04969, EC 1.3.1.9). Catalysed by enoyl-[acyl-carrier protein] reductase I: fabI; enoyl-[acyl-carrier protein] reductase II: IDJ81_06595. Alternatively: Hexadecanoyl-[acp] + NADP+ <=> trans-Hexadec-2-enoyl-[acp] + NADPH + H+ (R04970, EC 1.3.1.10). Catalysed by enoyl-[acyl-carrier protein] reductase I: fabI.

[beta-Oxidation (module M00087, complete in this genome)]
(1) Palmitoyl-CoA <=> trans-Hexadec-2-enoyl-CoA. Palmitoyl-CoA + FAD <=> trans-Hexadec-2-enoyl-CoA + FADH2 (R01279, EC 1.3.8.7, 1.3.8.8). Catalysed by acyl-CoA dehydrogenase: IDJ81_04370, IDJ81_04385, IDJ81_04445, IDJ81_06830, IDJ81_09570, IDJ81_14565, IDJ81_14585; long-chain-acyl-CoA dehydrogenase: IDJ81_04460.
(2) trans-Hexadec-2-enoyl-CoA <=> (S)-3-Hydroxyhexadecanoyl-CoA. (S)-3-Hydroxyhexadecanoyl-CoA <=> trans-Hexadec-2-enoyl-CoA + H2O (R04738, EC 4.2.1.17). Catalysed by enoyl-CoA hydratase: IDJ81_12875.
(3) (S)-3-Hydroxyhexadecanoyl-CoA <=> 3-Oxopalmitoyl-CoA. (S)-3-Hydroxyhexadecanoyl-CoA + NAD+ <=> 3-Oxopalmitoyl-CoA + NADH + H+ (R04737, EC 1.1.1.35). Catalysed by 3-hydroxyacyl-CoA dehydrogenase: IDJ81_05540.
(4) 3-Oxopalmitoyl-CoA <=> Tetradecanoyl-CoA + Acetyl-CoA. Tetradecanoyl-CoA + Acetyl-CoA <=> CoA + 3-Oxopalmitoyl-CoA (R03991, EC 2.3.1.16). Catalysed by acetyl-CoA acyltransferase: IDJ81_01995, IDJ81_14815.
(5) Tetradecanoyl-CoA <=> trans-Tetradec-2-enoyl-CoA. Tetradecanoyl-CoA + FAD <=> trans-Tetradec-2-enoyl-CoA + FADH2 (R03990, EC 1.3.8.7, 1.3.8.8). Catalysed by acyl-CoA dehydrogenase: IDJ81_04370, IDJ81_04385, IDJ81_04445, IDJ81_06830, IDJ81_09570, IDJ81_14565, IDJ81_14585; long-chain-acyl-CoA dehydrogenase: IDJ81_04460.
(6) trans-Tetradec-2-enoyl-CoA <=> (S)-3-Hydroxytetradecanoyl-CoA. (S)-3-Hydroxytetradecanoyl-CoA <=> trans-Tetradec-2-enoyl-CoA + H2O (R04740, EC 4.2.1.17). Catalysed by enoyl-CoA hydratase: IDJ81_12875.
(7) (S)-3-Hydroxytetradecanoyl-CoA <=> 3-Oxotetradecanoyl-CoA. (S)-3-Hydroxytetradecanoyl-CoA + NAD+ <=> 3-Oxotetradecanoyl-CoA + NADH (R04739, EC 1.1.1.35). Catalysed by 3-hydroxyacyl-CoA dehydrogenase: IDJ81_05540.
(8) 3-Oxotetradecanoyl-CoA <=> Lauroyl-CoA + Acetyl-CoA. Lauroyl-CoA + Acetyl-CoA <=> CoA + 3-Oxotetradecanoyl-CoA (R03858, EC 2.3.1.16). Catalysed by acetyl-CoA acyltransferase: IDJ81_01995, IDJ81_14815.
(9) Lauroyl-CoA <=> 2-trans-Dodecenoyl-CoA. Lauroyl-CoA + FAD <=> 2-trans-Dodecenoyl-CoA + FADH2 (R03857, EC 1.3.8.7, 1.3.8.8). Catalysed by acyl-CoA dehydrogenase: IDJ81_04370, IDJ81_04385, IDJ81_04445, IDJ81_06830, IDJ81_09570, IDJ81_14565, IDJ81_14585; long-chain-acyl-CoA dehydrogenase: IDJ81_04460.
(10) 2-trans-Dodecenoyl-CoA <=> (S)-3-Hydroxydodecanoyl-CoA. (S)-3-Hydroxydodecanoyl-CoA <=> 2-trans-Dodecenoyl-CoA + H2O (R04170, EC 4.2.1.17). Catalysed by enoyl-CoA hydratase: IDJ81_12875.
(11) (S)-3-Hydroxydodecanoyl-CoA <=> 3-Oxododecanoyl-CoA. (S)-3-Hydroxydodecanoyl-CoA + NAD+ <=> 3-Oxododecanoyl-CoA + NADH + H+ (R04741, EC 1.1.1.35). Catalysed by 3-hydroxyacyl-CoA dehydrogenase: IDJ81_05540.
(12) 3-Oxododecanoyl-CoA <=> Decanoyl-CoA + Acetyl-CoA. Decanoyl-CoA + Acetyl-CoA <=> CoA + 3-Oxododecanoyl-CoA (R04742, EC 2.3.1.16). Catalysed by acetyl-CoA acyltransferase: IDJ81_01995, IDJ81_14815.
(13) Decanoyl-CoA <=> trans-Dec-2-enoyl-CoA. Decanoyl-CoA + FAD <=> trans-Dec-2-enoyl-CoA + FADH2 (R04754, EC 1.3.8.7, 1.3.8.8). Catalysed by acyl-CoA dehydrogenase: IDJ81_04370, IDJ81_04385, IDJ81_04445, IDJ81_06830, IDJ81_09570, IDJ81_14565, IDJ81_14585; long-chain-acyl-CoA dehydrogenase: IDJ81_04460.
(14) trans-Dec-2-enoyl-CoA <=> (S)-Hydroxydecanoyl-CoA. (S)-Hydroxydecanoyl-CoA <=> trans-Dec-2-enoyl-CoA + H2O (R04744, EC 4.2.1.17). Catalysed by enoyl-CoA hydratase: IDJ81_12875.
(15) (S)-Hydroxydecanoyl-CoA <=> 3-Oxodecanoyl-CoA. (S)-Hydroxydecanoyl-CoA + NAD+ <=> 3-Oxodecanoyl-CoA + NADH + H+ (R04743, EC 1.1.1.35). Catalysed by 3-hydroxyacyl-CoA dehydrogenase: IDJ81_05540.
(16) 3-Oxodecanoyl-CoA <=> Octanoyl-CoA + Acetyl-CoA. Octanoyl-CoA + Acetyl-CoA <=> CoA + 3-Oxodecanoyl-CoA (R03778, EC 2.3.1.16). Catalysed by acetyl-CoA acyltransferase: IDJ81_01995, IDJ81_14815.
(17) Octanoyl-CoA <=> trans-Oct-2-enoyl-CoA. Octanoyl-CoA + FAD <=> trans-Oct-2-enoyl-CoA + FADH2 (R03777, EC 1.3.8.7, 1.3.8.8). Catalysed by acyl-CoA dehydrogenase: IDJ81_04370, IDJ81_04385, IDJ81_04445, IDJ81_06830, IDJ81_09570, IDJ81_14565, IDJ81_14585; long-chain-acyl-CoA dehydrogenase: IDJ81_04460.
(18) trans-Oct-2-enoyl-CoA <=> (S)-3-Hydroxyoctanoyl-CoA. (S)-3-Hydroxyoctanoyl-CoA <=> trans-Oct-2-enoyl-CoA + H2O (R04746, EC 4.2.1.17). Catalysed by enoyl-CoA hydratase: IDJ81_12875.
(19) (S)-3-Hydroxyoctanoyl-CoA <=> 3-Oxooctanoyl-CoA. (S)-3-Hydroxyoctanoyl-CoA + NAD+ <=> 3-Oxooctanoyl-CoA + NADH + H+ (R04745, EC 1.1.1.35). Catalysed by 3-hydroxyacyl-CoA dehydrogenase: IDJ81_05540.
(20) 3-Oxooctanoyl-CoA <=> Hexanoyl-CoA + Acetyl-CoA. Hexanoyl-CoA + Acetyl-CoA <=> CoA + 3-Oxooctanoyl-CoA (R04747, EC 2.3.1.16). Catalysed by acetyl-CoA acyltransferase: IDJ81_01995, IDJ81_14815.
(21) Hexanoyl-CoA <=> trans-Hex-2-enoyl-CoA. Hexanoyl-CoA + FAD <=> trans-Hex-2-enoyl-CoA + FADH2 (R04751, EC 1.3.8.7, 1.3.8.8). Catalysed by acyl-CoA dehydrogenase: IDJ81_04370, IDJ81_04385, IDJ81_04445, IDJ81_06830, IDJ81_09570, IDJ81_14565, IDJ81_14585; long-chain-acyl-CoA dehydrogenase: IDJ81_04460.
(22) trans-Hex-2-enoyl-CoA <=> (S)-Hydroxyhexanoyl-CoA. (S)-Hydroxyhexanoyl-CoA <=> trans-Hex-2-enoyl-CoA + H2O (R04749, EC 4.2.1.17). Catalysed by enoyl-CoA hydratase: IDJ81_12875.
(23) (S)-Hydroxyhexanoyl-CoA <=> 3-Oxohexanoyl-CoA. (S)-Hydroxyhexanoyl-CoA + NAD+ <=> 3-Oxohexanoyl-CoA + NADH + H+ (R04748, EC 1.1.1.35). Catalysed by 3-hydroxyacyl-CoA dehydrogenase: IDJ81_05540.
(24) 3-Oxohexanoyl-CoA <=> Butanoyl-CoA + Acetyl-CoA. Acetyl-CoA + Butanoyl-CoA <=> CoA + 3-Oxohexanoyl-CoA (R01177, EC 2.3.1.16, 2.3.1.9). Catalysed by acetyl-CoA C-acetyltransferase: IDJ81_00200, IDJ81_01930, IDJ81_04360, IDJ81_04400, IDJ81_04430, IDJ81_11365, IDJ81_14595, IDJ81_14605; acetyl-CoA acyltransferase: IDJ81_01995, IDJ81_14815.
(25) Butanoyl-CoA <=> Crotonoyl-CoA. Butanoyl-CoA + FAD <=> FADH2 + Crotonoyl-CoA (R01175, EC 1.3.8.7). Catalysed by acyl-CoA dehydrogenase: IDJ81_04370, IDJ81_04385, IDJ81_04445, IDJ81_06830, IDJ81_09570, IDJ81_14565, IDJ81_14585.
(26) Crotonoyl-CoA <=> (S)-3-Hydroxybutanoyl-CoA. (S)-3-Hydroxybutanoyl-CoA <=> Crotonoyl-CoA + H2O (R03026, EC 4.2.1.17). Catalysed by enoyl-CoA hydratase: IDJ81_12875.
(27) (S)-3-Hydroxybutanoyl-CoA <=> Acetoacetyl-CoA. (S)-3-Hydroxybutanoyl-CoA + NAD+ <=> Acetoacetyl-CoA + NADH + H+ (R01975, EC 1.1.1.35). Catalysed by 3-hydroxyacyl-CoA dehydrogenase: IDJ81_05540.
(28) Acetoacetyl-CoA <=> Acetyl-CoA. 2 Acetyl-CoA <=> CoA + Acetoacetyl-CoA (R00238, EC 2.3.1.16, 2.3.1.9). Catalysed by acetyl-CoA C-acetyltransferase: IDJ81_00200, IDJ81_01930, IDJ81_04360, IDJ81_04400, IDJ81_04430, IDJ81_11365, IDJ81_14595, IDJ81_14605; acetyl-CoA acyltransferase: IDJ81_01995, IDJ81_14815.

[Citrate cycle (TCA cycle, Krebs cycle) (module M00009, complete in this genome)]
(1) Acetyl-CoA + Oxaloacetate <=> Citrate. Citrate + CoA <=> Acetyl-CoA + H2O + Oxaloacetate (R00351, EC 2.3.3.1, 2.3.3.5). Catalysed by citrate synthase: IDJ81_11225; 2-methylcitrate synthase: prpC (IDJ81_06875).
(2) Citrate <=> Isocitrate. Citrate <=> cis-Aconitate + H2O (R01325, EC 4.2.1.3). Catalysed by aconitate hydratase A / 2-methylisocitrate dehydratase: acnA (IDJ81_15165). Then: Isocitrate <=> cis-Aconitate + H2O (R01900, EC 4.2.1.3). Catalysed by aconitate hydratase A / 2-methylisocitrate dehydratase: acnA. Alternatively: Citrate <=> Isocitrate (R01324, EC 4.2.1.3). Catalysed by aconitate hydratase A / 2-methylisocitrate dehydratase: acnA.
(3) Isocitrate <=> 2-Oxoglutarate. Isocitrate + NADP+ <=> Oxalosuccinate + NADPH + H+ (R01899, EC 1.1.1.42). Catalysed by isocitrate dehydrogenase: IDJ81_10000. Then: Oxalosuccinate <=> 2-Oxoglutarate + CO2 (R00268, EC 1.1.1.42). Catalysed by isocitrate dehydrogenase: IDJ81_10000. Alternatively: Isocitrate + NADP+ <=> 2-Oxoglutarate + CO2 + NADPH + H+ (R00267, EC 1.1.1.42). Catalysed by isocitrate dehydrogenase: IDJ81_10000.
(4) 2-Oxoglutarate + Enzyme N6-(lipoyl)lysine => [Dihydrolipoyllysine-residue succinyltransferase] S-succinyldihydrolipoyllysine. 2-Oxoglutarate + Thiamin diphosphate <=> 3-Carboxy-1-hydroxypropyl-ThPP + CO2 (R00621, EC 1.2.4.2). Catalysed by 2-oxoglutarate dehydrogenase E1 component: IDJ81_13140. Then: 3-Carboxy-1-hydroxypropyl-ThPP + Enzyme N6-(lipoyl)lysine <=> [Dihydrolipoyllysine-residue succinyltransferase] S-succinyldihydrolipoyllysine + Thiamin diphosphate (R03316, EC 1.2.4.2). Catalysed by 2-oxoglutarate dehydrogenase E1 component: IDJ81_13140. Alternatively: 2-Oxoglutarate + Enzyme N6-(lipoyl)lysine <=> [Dihydrolipoyllysine-residue succinyltransferase] S-succinyldihydrolipoyllysine + CO2 (R01700, EC 1.2.4.2). Catalysed by 2-oxoglutarate dehydrogenase E1 component: IDJ81_13140.
(5) [Dihydrolipoyllysine-residue succinyltransferase] S-succinyldihydrolipoyllysine => Succinyl-CoA + Enzyme N6-(dihydrolipoyl)lysine. Succinyl-CoA + Enzyme N6-(dihydrolipoyl)lysine <=> CoA + [Dihydrolipoyllysine-residue succinyltransferase] S-succinyldihydrolipoyllysine (R02570, EC 2.3.1.61). Catalysed by 2-oxoglutarate dehydrogenase E2 component (dihydrolipoamide succinyltransferase): odhB (IDJ81_13145).
(6) Enzyme N6-(dihydrolipoyl)lysine <=> Enzyme N6-(lipoyl)lysine. Enzyme N6-(dihydrolipoyl)lysine + NAD+ <=> Enzyme N6-(lipoyl)lysine + NADH + H+ (R07618, EC 1.8.1.4). Catalysed by dihydrolipoyl dehydrogenase: lpdA (IDJ81_11980), lpdA (IDJ81_13150).
Alternative to steps 4-5: 2-Oxoglutarate <=> Succinyl-CoA. 2 Reduced ferredoxin + Succinyl-CoA + CO2 + 2 H+ <=> 2 Oxidized ferredoxin + 2-Oxoglutarate + CoA (R01197, EC 1.2.7.11, 1.2.7.3). Catalysed by 2-oxoglutarate/2-oxoacid ferredoxin oxidoreductase subunit alpha: IDJ81_12285; 2-oxoglutarate/2-oxoacid ferredoxin oxidoreductase subunit beta: IDJ81_12280.
(7) Succinyl-CoA <=> Succinate. ATP + Succinate + CoA <=> ADP + Orthophosphate + Succinyl-CoA (R00405, EC 6.2.1.5). Catalysed by succinyl-CoA synthetase alpha subunit: sucD (IDJ81_13130); succinyl-CoA synthetase beta subunit: sucC (IDJ81_03760).
(8) Succinate <=> Fumarate. Quinone + Succinate <=> Hydroquinone + Fumarate (R02164, EC 1.3.5.1). Catalysed by succinate dehydrogenase flavoprotein subunit: IDJ81_12360; succinate dehydrogenase iron-sulfur subunit: IDJ81_11415; succinate dehydrogenase cytochrome b subunit: sdhC (IDJ81_12370); succinate dehydrogenase membrane anchor subunit: sdhD (IDJ81_12365).
(9) Fumarate <=> (S)-Malate. (S)-Malate <=> Fumarate + H2O (R01082, EC 4.2.1.2). Catalysed by fumarate hydratase, class I: IDJ81_02810; fumarate hydratase, class II: fumC (IDJ81_10440).
(10) (S)-Malate <=> Oxaloacetate. (S)-Malate + NAD+ <=> Oxaloacetate + NADH + H+ (R00342, EC 1.1.1.37). Catalysed by malate dehydrogenase: mdh (IDJ81_13125).

[Tetrahydrofolate biosynthesis, GTP => THF (module M00126, complete in this genome)]
(1) GTP <=> Formamidopyrimidine nucleoside triphosphate. GTP + H2O <=> Formamidopyrimidine nucleoside triphosphate (R00428, EC 3.5.4.16). Catalysed by GTP cyclohydrolase IA: folE (IDJ81_12505).
(2) Formamidopyrimidine nucleoside triphosphate <=> 2,5-Diaminopyrimidine nucleoside triphosphate. Formamidopyrimidine nucleoside triphosphate + H2O <=> 2,5-Diaminopyrimidine nucleoside triphosphate + Formate (R05046, EC 3.5.4.16). Catalysed by GTP cyclohydrolase IA: folE.
(3) 2,5-Diaminopyrimidine nucleoside triphosphate <=> 2,5-Diamino-6-(5'-triphosphoryl-3',4'-trihydroxy-2'-oxopentyl)-amino-4-oxopyrimidine (R05048, EC 3.5.4.16). Catalysed by GTP cyclohydrolase IA: folE.
(4) 2,5-Diamino-6-(5'-triphosphoryl-3',4'-trihydroxy-2'-oxopentyl)-amino-4-oxopyrimidine <=> 7,8-Dihydroneopterin 3'-triphosphate. 7,8-Dihydroneopterin 3'-triphosphate + H2O <=> 2,5-Diamino-6-(5'-triphosphoryl-3',4'-trihydroxy-2'-oxopentyl)-amino-4-oxopyrimidine (R04639, EC 3.5.4.16). Catalysed by GTP cyclohydrolase IA: folE.
(5) 7,8-Dihydroneopterin 3'-triphosphate <=> Dihydroneopterin phosphate. Reaction R04638. No gene is listed for this step.
(6) Dihydroneopterin phosphate <=> 7,8-Dihydroneopterin. Reaction R04621. No gene is listed for this step.
Alternative to steps 5-6: 7,8-Dihydroneopterin 3'-triphosphate <=> 7,8-Dihydroneopterin. 7,8-Dihydroneopterin 3'-triphosphate + 3 H2O <=> 7,8-Dihydroneopterin + 3 Orthophosphate (R04620, EC 3.1.3.1). Catalysed by alkaline phosphatase D: IDJ81_02180, IDJ81_10585.
(7) 7,8-Dihydroneopterin <=> 6-(Hydroxymethyl)-7,8-dihydropterin. 7,8-Dihydroneopterin <=> Glycolaldehyde + 6-(Hydroxymethyl)-7,8-dihydropterin (R03504, EC 4.1.2.25). Catalysed by 7,8-dihydroneopterin aldolase/epimerase/oxygenase: IDJ81_09460.
(8) 6-(Hydroxymethyl)-7,8-dihydropterin <=> 6-Hydroxymethyl-7,8-dihydropterin diphosphate. ATP + 6-(Hydroxymethyl)-7,8-dihydropterin <=> AMP + 6-Hydroxymethyl-7,8-dihydropterin diphosphate (R03503, EC 2.7.6.3). Catalysed by 2-amino-4-hydroxy-6-hydroxymethyldihydropteridine diphosphokinase: folK (IDJ81_05245).
(9) From the product of step 7: 6-(Hydroxymethyl)-7,8-dihydropterin <=> Dihydropteroate. 6-(Hydroxymethyl)-7,8-dihydropterin + 4-Aminobenzoate <=> Dihydropteroate + H2O (R03066, EC 2.5.1.15). Catalysed by dihydropteroate synthase: folP (IDJ81_09285).
(10) From the product of step 8: 6-Hydroxymethyl-7,8-dihydropterin diphosphate <=> Dihydropteroate. 6-Hydroxymethyl-7,8-dihydropterin diphosphate + 4-Aminobenzoate <=> Diphosphate + Dihydropteroate (R03067, EC 2.5.1.15). Catalysed by dihydropteroate synthase: folP.
(11) Dihydropteroate <=> Dihydrofolate. ATP + Dihydropteroate + L-Glutamate <=> ADP + Orthophosphate + Dihydrofolate (R02237, EC 6.3.2.12, 6.3.2.17). Catalysed by dihydrofolate synthase / folylpolyglutamate synthase: IDJ81_10075.
(12) Dihydrofolate <=> Tetrahydrofolate. Tetrahydrofolate + NAD+ <=> Dihydrofolate + NADH + H+ (R00936, EC 1.5.1.3). Catalysed by dihydrofolate reductase: IDJ81_03810. Alternatively: Tetrahydrofolate + NADP+ <=> Dihydrofolate + NADPH + H+ (R00939, EC 1.5.1.3). Catalysed by dihydrofolate reductase: IDJ81_03810.

[Valine/isoleucine biosynthesis, pyruvate => valine / 2-oxobutanoate => isoleucine (module M00019, complete in this genome)]
(1) Pyruvate <=> (S)-2-Acetolactate. (S)-2-Acetolactate + CO2 <=> 2 Pyruvate (R00226, EC 2.2.1.6). Catalysed by acetolactate synthase I/II/III large subunit: IDJ81_08720, ilvB (IDJ81_10960); acetolactate synthase I/III small subunit: ilvN (IDJ81_10965).
(2) (S)-2-Acetolactate <=> 3-Hydroxy-3-methyl-2-oxobutanoic acid (R05071, EC 1.1.1.86). Catalysed by ketol-acid reductoisomerase: ilvC (IDJ81_10970).
(3) 3-Hydroxy-3-methyl-2-oxobutanoic acid => (R)-2,3-Dihydroxy-3-methylbutanoate. (R)-2,3-Dihydroxy-3-methylbutanoate + NADP+ <=> 3-Hydroxy-3-methyl-2-oxobutanoic acid + NADPH + H+ (R04440, EC 1.1.1.86). Catalysed by ketol-acid reductoisomerase: ilvC.
Alternative to steps 2-3: (S)-2-Acetolactate => (R)-2,3-Dihydroxy-3-methylbutanoate. (R)-2,3-Dihydroxy-3-methylbutanoate + NADP+ <=> (S)-2-Acetolactate + NADPH + H+ (R04439, EC 1.1.1.86). Catalysed by ketol-acid reductoisomerase: ilvC.
(4) (R)-2,3-Dihydroxy-3-methylbutanoate <=> 3-Methyl-2-oxobutanoic acid. (R)-2,3-Dihydroxy-3-methylbutanoate <=> 3-Methyl-2-oxobutanoic acid + H2O (R04441, EC 4.2.1.9). Catalysed by dihydroxy-acid dehydratase: ilvD (IDJ81_11530).
(5) 3-Methyl-2-oxobutanoic acid <=> L-Valine. L-Valine + 2-Oxoglutarate <=> 3-Methyl-2-oxobutanoic acid + L-Glutamate (R01214, EC 2.6.1.42). Catalysed by branched-chain amino acid aminotransferase: IDJ81_04190, IDJ81_09135.
(6) New starting compound: 2-Oxobutanoate <=> (S)-2-Aceto-2-hydroxybutanoate. Pyruvate + 2-Oxobutanoate <=> (S)-2-Aceto-2-hydroxybutanoate + CO2 (R08648, EC 2.2.1.6). Catalysed by acetolactate synthase I/II/III large subunit: IDJ81_08720, ilvB; acetolactate synthase I/III small subunit: ilvN.
(7) (S)-2-Aceto-2-hydroxybutanoate <=> (R)-3-Hydroxy-3-methyl-2-oxopentanoate (R05069, EC 1.1.1.86). Catalysed by ketol-acid reductoisomerase: ilvC.
(8) (R)-3-Hydroxy-3-methyl-2-oxopentanoate => (R)-2,3-Dihydroxy-3-methylpentanoate. (R)-2,3-Dihydroxy-3-methylpentanoate + NADP+ <=> (R)-3-Hydroxy-3-methyl-2-oxopentanoate + NADPH + H+ (R05068, EC 1.1.1.86). Catalysed by ketol-acid reductoisomerase: ilvC.
(9) (R)-2,3-Dihydroxy-3-methylpentanoate <=> (S)-3-Methyl-2-oxopentanoic acid. (R)-2,3-Dihydroxy-3-methylpentanoate <=> (S)-3-Methyl-2-oxopentanoic acid + H2O (R05070, EC 4.2.1.9). Catalysed by dihydroxy-acid dehydratase: ilvD.
(10) (S)-3-Methyl-2-oxopentanoic acid <=> L-Isoleucine. L-Isoleucine + 2-Oxoglutarate <=> (S)-3-Methyl-2-oxopentanoic acid + L-Glutamate (R02199, EC 2.6.1.42). Catalysed by branched-chain amino acid aminotransferase: IDJ81_04190, IDJ81_09135.

[Lysine biosynthesis, succinyl-DAP pathway, aspartate => lysine (module M00016, complete in this genome)]
(1) L-Aspartate <=> 4-Phospho-L-aspartate. ATP + L-Aspartate <=> ADP + 4-Phospho-L-aspartate (R00480, EC 2.7.2.4). Catalysed by aspartate kinase: IDJ81_06585.
(2) 4-Phospho-L-aspartate <=> L-Aspartate 4-semialdehyde. L-Aspartate 4-semialdehyde + Orthophosphate + NADP+ <=> 4-Phospho-L-aspartate + NADPH + H+ (R02291, EC 1.2.1.11). Catalysed by aspartate-semialdehyde dehydrogenase: IDJ81_10275.
(3) L-Aspartate 4-semialdehyde <=> (2S,4S)-4-Hydroxy-2,3,4,5-tetrahydrodipicolinate. L-Aspartate 4-semialdehyde + Pyruvate <=> (2S,4S)-4-Hydroxy-2,3,4,5-tetrahydrodipicolinate + H2O (R10147, EC 4.3.3.7). Catalysed by 4-hydroxy-tetrahydrodipicolinate synthase: IDJ81_09940.
(4) (2S,4S)-4-Hydroxy-2,3,4,5-tetrahydrodipicolinate <=> 2,3,4,5-Tetrahydrodipicolinate. 2,3,4,5-Tetrahydrodipicolinate + NAD+ + H2O <=> (2S,4S)-4-Hydroxy-2,3,4,5-tetrahydrodipicolinate + NADH + H+ (R04198, EC 1.17.1.8). Catalysed by 4-hydroxy-tetrahydrodipicolinate reductase: IDJ81_00030. Alternatively: 2,3,4,5-Tetrahydrodipicolinate + NADP+ + H2O <=> (2S,4S)-4-Hydroxy-2,3,4,5-tetrahydrodipicolinate + NADPH + H+ (R04199, EC 1.17.1.8). Catalysed by 4-hydroxy-tetrahydrodipicolinate reductase: IDJ81_00030.
(5) 2,3,4,5-Tetrahydrodipicolinate <=> N-Succinyl-2-L-amino-6-oxoheptanedioate. Succinyl-CoA + 2,3,4,5-Tetrahydrodipicolinate + H2O <=> CoA + N-Succinyl-2-L-amino-6-oxoheptanedioate (R04365, EC 2.3.1.117). Catalysed by 2,3,4,5-tetrahydropyridine-2,6-dicarboxylate N-succinyltransferase: dapD (IDJ81_09550).
(6) N-Succinyl-2-L-amino-6-oxoheptanedioate <=> N-Succinyl-LL-2,6-diaminoheptanedioate. N-Succinyl-LL-2,6-diaminoheptanedioate + 2-Oxoglutarate <=> N-Succinyl-2-L-amino-6-oxoheptanedioate + L-Glutamate (R04475, EC 2.6.1.17). Catalysed by acetylornithine/N-succinyldiaminopimelate aminotransferase: IDJ81_01795.
(7) N-Succinyl-LL-2,6-diaminoheptanedioate <=> LL-2,6-Diaminoheptanedioate. N-Succinyl-LL-2,6-diaminoheptanedioate + H2O <=> Succinate + LL-2,6-Diaminoheptanedioate (R02734, EC 3.5.1.18). Catalysed by succinyl-diaminopimelate desuccinylase: dapE (IDJ81_00045).
(8) LL-2,6-Diaminoheptanedioate <=> meso-2,6-Diaminoheptanedioate (R02735, EC 5.1.1.7). Catalysed by diaminopimelate epimerase: IDJ81_08700.
(9) meso-2,6-Diaminoheptanedioate <=> L-Lysine. meso-2,6-Diaminoheptanedioate <=> L-Lysine + CO2 (R00451, EC 4.1.1.20). Catalysed by diaminopimelate decarboxylase: lysA (IDJ81_08895), IDJ81_11485.

[Deoxyribonucleotide biosynthesis, ADP/GDP/CDP/UDP => dATP/dGTP/dCTP/dUTP (module M00053, complete in this genome)]
(1) ADP <=> dADP. dADP + Thioredoxin disulfide + H2O <=> Thioredoxin + ADP (R02017, EC 1.17.4.1). Catalysed by ribonucleoside-diphosphate reductase alpha chain: IDJ81_06250; ribonucleoside-diphosphate reductase beta chain: IDJ81_06235.
(2) dADP <=> dATP. ATP + dADP <=> ADP + dATP (R01137, EC 2.7.4.6). Catalysed by nucleoside-diphosphate kinase: ndk (IDJ81_09260).
(3) New starting compound: GDP <=> dGDP. dGDP + Thioredoxin disulfide + H2O <=> GDP + Thioredoxin (R02019, EC 1.17.4.1). Catalysed by ribonucleoside-diphosphate reductase alpha chain: IDJ81_06250; ribonucleoside-diphosphate reductase beta chain: IDJ81_06235.
(4) dGDP <=> dGTP. ATP + dGDP <=> ADP + dGTP (R01857, EC 2.7.4.6). Catalysed by nucleoside-diphosphate kinase: ndk.
(5) New starting compound: CDP <=> dCDP. dCDP + Thioredoxin disulfide + H2O <=> Thioredoxin + CDP (R02024, EC 1.17.4.1). Catalysed by ribonucleoside-diphosphate reductase alpha chain: IDJ81_06250; ribonucleoside-diphosphate reductase beta chain: IDJ81_06235.
(6) dCDP <=> dCTP. ATP + dCDP <=> ADP + dCTP (R02326, EC 2.7.4.6). Catalysed by nucleoside-diphosphate kinase: ndk.
(7) New starting compound: UDP <=> dUDP. dUDP + Thioredoxin disulfide + H2O <=> Thioredoxin + UDP (R02018, EC 1.17.4.1). Catalysed by ribonucleoside-diphosphate reductase alpha chain: IDJ81_06250; ribonucleoside-diphosphate reductase beta chain: IDJ81_06235.
(8) dUDP <=> dUTP. ATP + dUDP <=> ADP + dUTP (R02331, EC 2.7.4.6). Catalysed by nucleoside-diphosphate kinase: ndk.

[Gluconeogenesis, oxaloacetate => fructose-6P (module M00003, complete in this genome)]
(1) Oxaloacetate <=> Phosphoenolpyruvate. ATP + Oxaloacetate <=> ADP + Phosphoenolpyruvate + CO2 (R00341, EC 4.1.1.49). Catalysed by phosphoenolpyruvate carboxykinase (ATP): IDJ81_09010.
(2) Phosphoenolpyruvate <=> 2-Phospho-D-glycerate. 2-Phospho-D-glycerate <=> Phosphoenolpyruvate + H2O (R00658, EC 4.2.1.11). Catalysed by enolase 1/2/3: eno (IDJ81_10795).
(3) 2-Phospho-D-glycerate <=> 3-Phospho-D-glycerate (R01518, EC 5.4.2.11). Catalysed by 2,3-bisphosphoglycerate-dependent phosphoglycerate mutase: gpmA (IDJ81_03825).
(4) 3-Phospho-D-glycerate <=> 3-Phospho-D-glyceroyl phosphate. ATP + 3-Phospho-D-glycerate <=> ADP + 3-Phospho-D-glyceroyl phosphate (R01512, EC 2.7.2.3). Catalysed by phosphoglycerate kinase: IDJ81_10520.
